Biosynthesis of vancomycin group antibiotics in Nocardia pseudobrasiliensis
Subsystem of 45979.5 (emmamglass/ProbioticsAndWomensHealth), a genome-scale metabolic model of Nocardia pseudobrasiliensis. It holds 4 reactions and 5 genes.
The model file names no subsystems; reactions are grouped by the subsystem or pathway that their identifiers have in BiGG, VMH, KEGG or MetaCyc, so a group may be only a fragment of its pathway.
Identifiers like nah:F5544_09030 are KEGG genes, often of other species, which seem to stand in for this genome's matching genes.

1. rxn04482
   (S)-4-Hydroxymandelate + FMN <=> 4-Hydroxybenzoylformate + FMNH2  (cytosol)
   Genes: nah:F5544_09030

2. rxn04480
   Pyridoxamine phosphate + dTDP 1-ester with (6R)-5,6-dihydro-4-hydroxy-6-methyl-5-oxo-2H-pyran <=> Pyridoxal phosphate + dTDP-3-amino-2,3,6-trideoxy-D-threo-hexopyranos-4-ulose  (cytosol)
   Genes: acta:C1701_01555

3. rxn04476
   dTDP-3-amino-2,3,6-trideoxy-D-threo-hexopyranos-4-ulose + S-Adenosyl-L-methionine => dTDP-3-amino-2,3,6-trideoxy-C-methyl-D-erythro-hexopyranos-4-ulose + S-Adenosyl-homocysteine + H+  (cytosol)
   Genes: ahm:TL08_05820 or kphy:AOZ06_22645

4. rxn04477
   dTDP-3-amino-2,3,6-trideoxy-C-methyl-D-erythro-hexopyranos-4-ulose <=> dTDP-L-4-oxovancosamine  (cytosol)
   Genes: ams:AMIS_50610

Genes: nah:F5544_09030, ahm:TL08_05820, kphy:AOZ06_22645, ams:AMIS_50610, acta:C1701_01555